Path2Models BMID000000141702: Lysine biosynthesis
Organism: Neisseria gonorrhoeae (strain ATCC 700825 / FA 1090)
15 reactions and 23 genes.
The model assigns no subsystems; reactions are grouped by the KEGG pathway of their KEGG reaction, so a group may be only a fragment of its pathway. Arrows are two-way because the pipeline did not curate directions.

1. ATP:L-aspartate 4-phosphotransferase, EC 2.7.2.4
   ATP + L-aspartate(1-) <=> 4-phosphonato-L-aspartic acid(2-) + ADP  (intracellular)
   Genes: NGO0956 or MetaCyc_GI2G_887_MONOMER
   KEGG R00480

2. L-Aspartate-4-semialdehyde:NADP+ oxidoreductase (phosphorylating), EC 1.2.1.11
   H(+) + 4-phosphonato-L-aspartic acid(2-) + NADPH <=> L-aspartate 4-semialdehyde + NADP(+) + phosphate  (intracellular)
   Genes: NGO1997 or MetaCyc_GI2G_1895_MONOMER
   KEGG R02291

3. L-Homoserine:NAD+ oxidoreductase, EC 1.1.1.3
   H(+) + NADH(2-) + L-aspartate 4-semialdehyde <=> L-homoserine zwitterion + NAD(+)  (intracellular)
   Genes: NGO0779
   KEGG R01773

4. L-homoserine:NADP+ oxidoreductase, EC 1.1.1.3
   H(+) + L-aspartate 4-semialdehyde + NADPH <=> L-homoserine zwitterion + NADP(+)  (intracellular)
   Genes: NGO0779 or MetaCyc_GI2G_733_MONOMER
   KEGG R01775

5. 2,3,4,5-Tetrahydrodipicolinate:NADP+ oxidoreductase, EC 1.3.1.26
   H(+) + NADPH + (S)-2,3-dihydrodipicolinate <=> (S)-2,3,4,5-tetrahydrodipicolinate(2-) + NADP(+)  (intracellular)
   Genes: NGO1781
   KEGG R04199

6. 2,3,4,5-Tetrahydrodipicolinate:NAD+ oxidoreductase, EC 1.3.1.26
   H(+) + NADH(2-) + (S)-2,3-dihydrodipicolinate <=> (S)-2,3,4,5-tetrahydrodipicolinate(2-) + NAD(+)  (intracellular)
   Genes: NGO1781
   KEGG R04198

7. Succinyl-CoA:2,3,4,5-tetrahydropyridine-2,6-dicarboxylate N-succinyltransferase, EC 2.3.1.117
   H2O + (S)-2,3,4,5-tetrahydrodipicolinate(2-) + succinyl-CoA(5-) <=> CoA + L-2-succinylamino-6-oxoheptanedioate(3-)  (intracellular)
   Genes: NGO1667
   KEGG R04365

8. N-Succinyl-L-2,6-diaminoheptanedioate:2-oxoglutarate amino-transferase, EC 2.6.1.17
   L-2-succinylamino-6-oxoheptanedioate(3-) + L-glutamate <=> N-(3-carboxylatopropionyl)-LL-2,6-diaminopimelate(2-) + 2-oxoglutarate  (intracellular)
   Genes: NGO0460 or NGO0646 or MetaCyc_GI2G_436_MONOMER
   KEGG R04475

9. N-Succinyl-LL-2,6-diaminoheptanedioate amidohydrolase, EC 3.5.1.18
   succinate(2-) + (2S,6S)-2,6-diaminopimelic acid dizwitterion <=> N-(3-carboxylatopropionyl)-LL-2,6-diaminopimelate(2-) + H2O  (intracellular)
   Genes: NGO0991 or MetaCyc_GI2G_918_MONOMER
   KEGG R02734

10. R04336, EC 3.5.99.-
   H(+) + H2O + (S)-2,3,4,5-tetrahydrodipicolinate(2-) <=> (S)-2-amino-6-oxopimelate  (intracellular)
   KEGG R04336

11. L-aspartate-4-semialdehyde hydro-lyase [adding pyruvate and cyclizing; (2S,4S)-4-hydroxy-2,3,4,5-tetrahydrodipicolinate-forming], EC 4.3.3.-, 4.3.3.7
   pyruvate + L-aspartate 4-semialdehyde <=> H(+) + H2O + (4S)-4-hydroxy-2,3,4,5-tetrahydro-(2S)-dipicolinate  (intracellular)
   Genes: NGO0947 or MetaCyc_GI2G_880_MONOMER
   KEGG R10147

12. UDP-N-acetylmuramoyl-L-alanyl-D-glutamyl-meso-2,6-diaminoheptanedioate:D-alanyl-D-alanine ligase(ADP-forming), EC 6.3.2.10, 6.3.2.15
   H(+) + UDP-N-acetylmuramoyl-L-alanyl-D-glutamyl-6-carboxy-L-lysyl-D-alanyl-D-alanine + ADP + phosphate <=> UDP-N-acetylmuramoyl-L-alanyl-D-gamma-glutamyl-meso-2,6-diaminoheptanedioate(4-) + ATP + D-alanyl-D-alanine  (intracellular)
   Genes: NGO1539 or MetaCyc_GI2G_1441_MONOMER
   KEGG R04617

13. UDP-N-acetylmuramoyl-L-alanyl-D-glutamate:(L)-meso-2,6-diaminoheptanedioate gamma-ligase (ADP-forming), EC 6.3.2.13
   H(+) + UDP-N-acetylmuramoyl-L-alanyl-D-gamma-glutamyl-meso-2,6-diaminoheptanedioate(4-) + ADP + phosphate <=> ATP + meso-2,6-diaminopimelic acid dizwitterion + UDP-N-acetylmuramoyl-L-alanyl-D-glutamate(4-)  (intracellular)
   Genes: NGO1541 or MetaCyc_GI2G_1443_MONOMER
   KEGG R02788

14. LL-2,6-Diaminoheptanedioate 2-epimerase, EC 5.1.1.7
   (2S,6S)-2,6-diaminopimelic acid dizwitterion <=> meso-2,6-diaminopimelic acid dizwitterion  (intracellular)
   Genes: NGO0338 or MetaCyc_GI2G_318_MONOMER
   KEGG R02735

15. meso-2,6-diaminoheptanedioate carboxy-lyase (L-lysine-forming), EC 4.1.1.20
   H(+) + meso-2,6-diaminopimelic acid dizwitterion <=> CO(2) + L-lysinium(1+)  (intracellular)
   Genes: NGO2098 or MetaCyc_GI2G_1993_MONOMER
   KEGG R00451